One subsystem of ecoli_k12 (kshitijtandon/fisabio-gapseq-workshop), a genome-scale metabolic model of an organism or community that the file does not name: 3 reactions and 2 genes.

1. 4-amino-2-methyl-5-phosphomethylpyrimidine synthetase, EC 4.1.99.17
   H2O + NAD + AIR => 4 H+ + NADH + 2 Formate + 4-Amino-5-phosphomethyl-2-methylpyrimidine  (cytosol)
   Genes: NP_418422.1

2. ATP:4-amino-2-methyl-5-phosphomethylpyrimidine phosphotransferase, EC 2.7.4.7
   H+ + ATP + 4-Amino-5-phosphomethyl-2-methylpyrimidine <=> ADP + 4-Amino-2-methyl-5-diphosphomethylpyrimidine  (cytosol)
   Genes: NP_416606.1
   KEGG R04509; MetaNetX MNXR103045

3. thiC (gene name), EC 4.1.99.17
   S-Adenosyl-L-methionine + AIR => 2 H+ + L-Methionine + Formate + 4-Amino-5-phosphomethyl-2-methylpyrimidine + 5'-Deoxyadenosine + CO  (cytosol)
   Genes: NP_418422.1

Subsystem: 4-amino-2-methyl-5-diphosphomethylpyrimidine biosynthesis